# Protein unc-13 homolog B (gene UNC13B, UniProt O14795, HMDBP08095, locus 9p13.3); also called Munc13-2, munc13 (part 1 of 2)

Organism: Homo sapiens
Location: Cell membrane; Cytoplasm; Peripheral membrane protein; Membrane; Cell junction; synapse
General function: Involved in intracellular signaling pathway
Specific function: Plays a role in vesicle maturation during exocytosis as a target of the diacylglycerol second messenger pathway. Is involved in neurotransmitter release by acting in synaptic vesicle priming prior to vesicle fusion and participates in the activity- depending refilling of readily releasable vesicle pool (RRP). Essential for synaptic vesicle maturation in a subset of excitatory/glutamatergic but not inhibitory/GABA-mediated synapses
Domains: C2 (PF00168), C1_1 (PF00130), DUF1041 (PF06292), Membr_traf_MHD (PF10540)

## Associated metabolites
Calcium; DG(14:0/14:0/0:0); DG(14:0/14:1(9Z)/0:0); DG(14:0/15:0/0:0); DG(14:0/16:0/0:0); DG(14:0/16:1(9Z)/0:0); DG(14:0/18:0/0:0); DG(14:0/18:1(11Z)/0:0); DG(14:0/18:1(9Z)/0:0); DG(14:0/18:2(9Z,12Z)/0:0); DG(14:0/18:3(6Z,9Z,12Z)/0:0); DG(14:0/18:3(9Z,12Z,15Z)/0:0); DG(14:0/18:4(6Z,9Z,12Z,15Z)/0:0); DG(14:0/20:0/0:0); DG(14:0/20:1(11Z)/0:0); DG(14:0/20:2(11Z,14Z)/0:0); DG(14:0/20:3(5Z,8Z,11Z)/0:0); DG(14:0/20:3(8Z,11Z,14Z)/0:0); DG(14:0/20:4(5Z,8Z,11Z,14Z)/0:0); DG(14:0/20:4(8Z,11Z,14Z,17Z)/0:0); DG(14:0/20:5(5Z,8Z,11Z,14Z,17Z)/0:0); DG(14:0/22:0/0:0); DG(14:0/22:1(13Z)/0:0); DG(14:0/22:2(13Z,16Z)/0:0); DG(14:0/22:4(7Z,10Z,13Z,16Z)/0:0); DG(14:0/22:5(4Z,7Z,10Z,13Z,16Z)/0:0); DG(14:0/22:5(7Z,10Z,13Z,16Z,19Z)/0:0); DG(14:0/22:6(4Z,7Z,10Z,13Z,16Z,19Z)/0:0); DG(14:0/24:0/0:0); DG(14:0/24:1(15Z)/0:0); DG(14:1(9Z)/14:0/0:0); DG(14:1(9Z)/14:1(9Z)/0:0); DG(14:1(9Z)/15:0/0:0); DG(14:1(9Z)/16:0/0:0); DG(14:1(9Z)/16:1(9Z)/0:0); DG(14:1(9Z)/18:0/0:0); DG(14:1(9Z)/18:1(11Z)/0:0); DG(14:1(9Z)/18:1(9Z)/0:0); DG(14:1(9Z)/18:2(9Z,12Z)/0:0); DG(14:1(9Z)/18:3(6Z,9Z,12Z)/0:0); DG(14:1(9Z)/18:3(9Z,12Z,15Z)/0:0); DG(14:1(9Z)/18:4(6Z,9Z,12Z,15Z)/0:0); DG(14:1(9Z)/20:0/0:0); DG(14:1(9Z)/20:1(11Z)/0:0); DG(14:1(9Z)/20:2(11Z,14Z)/0:0); DG(14:1(9Z)/20:3(5Z,8Z,11Z)/0:0); DG(14:1(9Z)/20:3(8Z,11Z,14Z)/0:0); DG(14:1(9Z)/20:4(5Z,8Z,11Z,14Z)/0:0); DG(14:1(9Z)/20:4(8Z,11Z,14Z,17Z)/0:0); DG(14:1(9Z)/20:5(5Z,8Z,11Z,14Z,17Z)/0:0); DG(14:1(9Z)/22:0/0:0); DG(14:1(9Z)/22:1(13Z)/0:0); DG(14:1(9Z)/22:2(13Z,16Z)/0:0); DG(14:1(9Z)/22:4(7Z,10Z,13Z,16Z)/0:0); DG(14:1(9Z)/22:5(4Z,7Z,10Z,13Z,16Z)/0:0); DG(14:1(9Z)/22:5(7Z,10Z,13Z,16Z,19Z)/0:0); DG(14:1(9Z)/22:6(4Z,7Z,10Z,13Z,16Z,19Z)/0:0); DG(14:1(9Z)/24:0/0:0); DG(14:1(9Z)/24:1(15Z)/0:0); DG(15:0/14:0/0:0); DG(15:0/14:1(9Z)/0:0); DG(15:0/15:0/0:0); DG(15:0/16:0/0:0); DG(15:0/16:1(9Z)/0:0); DG(15:0/18:0/0:0); DG(15:0/18:1(11Z)/0:0); DG(15:0/18:1(9Z)/0:0); DG(15:0/18:2(9Z,12Z)/0:0); DG(15:0/18:3(6Z,9Z,12Z)/0:0); DG(15:0/18:3(9Z,12Z,15Z)/0:0); DG(15:0/18:4(6Z,9Z,12Z,15Z)/0:0); DG(15:0/20:0/0:0); DG(15:0/20:1(11Z)/0:0); DG(15:0/20:2(11Z,14Z)/0:0); DG(15:0/20:3(5Z,8Z,11Z)/0:0); DG(15:0/20:3(8Z,11Z,14Z)/0:0); DG(15:0/20:4(5Z,8Z,11Z,14Z)/0:0); DG(15:0/20:4(8Z,11Z,14Z,17Z)/0:0); DG(15:0/20:5(5Z,8Z,11Z,14Z,17Z)/0:0); DG(15:0/22:0/0:0); DG(15:0/22:1(13Z)/0:0); DG(15:0/22:2(13Z,16Z)/0:0); DG(15:0/22:4(7Z,10Z,13Z,16Z)/0:0); DG(15:0/22:5(4Z,7Z,10Z,13Z,16Z)/0:0); DG(15:0/22:5(7Z,10Z,13Z,16Z,19Z)/0:0); DG(15:0/22:6(4Z,7Z,10Z,13Z,16Z,19Z)/0:0); DG(15:0/24:0/0:0); DG(15:0/24:1(15Z)/0:0); DG(16:0/14:0/0:0); DG(16:0/14:1(9Z)/0:0); DG(16:0/15:0/0:0); DG(16:0/16:0/0:0); DG(16:0/16:1(9Z)/0:0); DG(16:0/18:0/0:0); DG(16:0/18:1(11Z)/0:0); DG(16:0/18:1(9Z)/0:0); DG(16:0/18:2(9Z,12Z)/0:0); DG(16:0/18:3(6Z,9Z,12Z)/0:0); DG(16:0/18:3(9Z,12Z,15Z)/0:0); DG(16:0/18:4(6Z,9Z,12Z,15Z)/0:0); DG(16:0/20:0/0:0); DG(16:0/20:1(11Z)/0:0); DG(16:0/20:2(11Z,14Z)/0:0); DG(16:0/20:3(5Z,8Z,11Z)/0:0); DG(16:0/20:3(8Z,11Z,14Z)/0:0); DG(16:0/20:4(5Z,8Z,11Z,14Z)/0:0); DG(16:0/20:4(8Z,11Z,14Z,17Z)/0:0); DG(16:0/20:5(5Z,8Z,11Z,14Z,17Z)/0:0); DG(16:0/22:0/0:0); DG(16:0/22:1(13Z)/0:0); DG(16:0/22:2(13Z,16Z)/0:0); DG(16:0/22:4(7Z,10Z,13Z,16Z)/0:0); DG(16:0/22:5(4Z,7Z,10Z,13Z,16Z)/0:0); DG(16:0/22:5(7Z,10Z,13Z,16Z,19Z)/0:0); DG(16:0/22:6(4Z,7Z,10Z,13Z,16Z,19Z)/0:0); DG(16:0/24:0/0:0); DG(16:0/24:1(15Z)/0:0); DG(16:1(9Z)/14:0/0:0); DG(16:1(9Z)/14:1(9Z)/0:0); DG(16:1(9Z)/15:0/0:0); DG(16:1(9Z)/16:0/0:0); DG(16:1(9Z)/16:1(9Z)/0:0); DG(16:1(9Z)/18:0/0:0); DG(16:1(9Z)/18:1(11Z)/0:0); DG(16:1(9Z)/18:1(9Z)/0:0); DG(16:1(9Z)/18:2(9Z,12Z)/0:0); DG(16:1(9Z)/18:3(6Z,9Z,12Z)/0:0); DG(16:1(9Z)/18:3(9Z,12Z,15Z)/0:0); DG(16:1(9Z)/18:4(6Z,9Z,12Z,15Z)/0:0); DG(16:1(9Z)/20:0/0:0); DG(16:1(9Z)/20:1(11Z)/0:0); DG(16:1(9Z)/20:2(11Z,14Z)/0:0); DG(16:1(9Z)/20:3(5Z,8Z,11Z)/0:0); DG(16:1(9Z)/20:3(8Z,11Z,14Z)/0:0); DG(16:1(9Z)/20:4(5Z,8Z,11Z,14Z)/0:0); DG(16:1(9Z)/20:4(8Z,11Z,14Z,17Z)/0:0); DG(16:1(9Z)/20:5(5Z,8Z,11Z,14Z,17Z)/0:0); DG(16:1(9Z)/22:0/0:0); DG(16:1(9Z)/22:1(13Z)/0:0); DG(16:1(9Z)/22:2(13Z,16Z)/0:0); DG(16:1(9Z)/22:4(7Z,10Z,13Z,16Z)/0:0); DG(16:1(9Z)/22:5(4Z,7Z,10Z,13Z,16Z)/0:0); DG(16:1(9Z)/22:5(7Z,10Z,13Z,16Z,19Z)/0:0); DG(16:1(9Z)/22:6(4Z,7Z,10Z,13Z,16Z,19Z)/0:0); DG(16:1(9Z)/24:0/0:0); DG(16:1(9Z)/24:1(15Z)/0:0); DG(18:0/14:0/0:0); DG(18:0/14:1(9Z)/0:0); DG(18:0/15:0/0:0); DG(18:0/16:0/0:0); DG(18:0/16:1(9Z)/0:0); DG(18:0/18:0/0:0); DG(18:0/18:1(11Z)/0:0); DG(18:0/18:1(9Z)/0:0); DG(18:0/18:2(9Z,12Z)/0:0); DG(18:0/18:3(6Z,9Z,12Z)/0:0); DG(18:0/18:3(9Z,12Z,15Z)/0:0); DG(18:0/18:4(6Z,9Z,12Z,15Z)/0:0); DG(18:0/20:0/0:0); DG(18:0/20:1(11Z)/0:0); DG(18:0/20:2(11Z,14Z)/0:0); DG(18:0/20:3(5Z,8Z,11Z)/0:0); DG(18:0/20:3(8Z,11Z,14Z)/0:0); DG(18:0/20:4(5Z,8Z,11Z,14Z)/0:0); DG(18:0/20:4(8Z,11Z,14Z,17Z)/0:0); DG(18:0/20:5(5Z,8Z,11Z,14Z,17Z)/0:0); DG(18:0/22:0/0:0); DG(18:0/22:1(13Z)/0:0); DG(18:0/22:2(13Z,16Z)/0:0); DG(18:0/22:4(7Z,10Z,13Z,16Z)/0:0); DG(18:0/22:5(4Z,7Z,10Z,13Z,16Z)/0:0); DG(18:0/22:5(7Z,10Z,13Z,16Z,19Z)/0:0); DG(18:0/22:6(4Z,7Z,10Z,13Z,16Z,19Z)/0:0); DG(18:0/24:0/0:0); DG(18:0/24:1(15Z)/0:0); DG(18:1(11Z)/14:0/0:0); DG(18:1(11Z)/14:1(9Z)/0:0); DG(18:1(11Z)/15:0/0:0); DG(18:1(11Z)/16:0/0:0); DG(18:1(11Z)/16:1(9Z)/0:0); DG(18:1(11Z)/18:0/0:0); DG(18:1(11Z)/18:1(11Z)/0:0); DG(18:1(11Z)/18:1(9Z)/0:0); DG(18:1(11Z)/18:2(9Z,12Z)/0:0); DG(18:1(11Z)/18:3(6Z,9Z,12Z)/0:0); DG(18:1(11Z)/18:3(9Z,12Z,15Z)/0:0); DG(18:1(11Z)/18:4(6Z,9Z,12Z,15Z)/0:0); DG(18:1(11Z)/20:0/0:0); DG(18:1(11Z)/20:1(11Z)/0:0); DG(18:1(11Z)/20:2(11Z,14Z)/0:0); DG(18:1(11Z)/20:3(5Z,8Z,11Z)/0:0); DG(18:1(11Z)/20:3(8Z,11Z,14Z)/0:0); DG(18:1(11Z)/20:4(5Z,8Z,11Z,14Z)/0:0); DG(18:1(11Z)/20:4(8Z,11Z,14Z,17Z)/0:0); DG(18:1(11Z)/20:5(5Z,8Z,11Z,14Z,17Z)/0:0); DG(18:1(11Z)/22:0/0:0); DG(18:1(11Z)/22:1(13Z)/0:0); DG(18:1(11Z)/22:2(13Z,16Z)/0:0); DG(18:1(11Z)/22:4(7Z,10Z,13Z,16Z)/0:0); DG(18:1(11Z)/22:5(4Z,7Z,10Z,13Z,16Z)/0:0); DG(18:1(11Z)/22:5(7Z,10Z,13Z,16Z,19Z)/0:0); DG(18:1(11Z)/22:6(4Z,7Z,10Z,13Z,16Z,19Z)/0:0); DG(18:1(11Z)/24:0/0:0); DG(18:1(11Z)/24:1(15Z)/0:0); DG(18:1(9Z)/14:0/0:0); DG(18:1(9Z)/14:1(9Z)/0:0); DG(18:1(9Z)/15:0/0:0); DG(18:1(9Z)/16:0/0:0); DG(18:1(9Z)/16:1(9Z)/0:0); DG(18:1(9Z)/18:0/0:0); DG(18:1(9Z)/18:1(11Z)/0:0); DG(18:1(9Z)/18:1(9Z)/0:0); DG(18:1(9Z)/18:2(9Z,12Z)/0:0); DG(18:1(9Z)/18:3(6Z,9Z,12Z)/0:0); DG(18:1(9Z)/18:3(9Z,12Z,15Z)/0:0); DG(18:1(9Z)/18:4(6Z,9Z,12Z,15Z)/0:0); DG(18:1(9Z)/20:0/0:0); DG(18:1(9Z)/20:1(11Z)/0:0); DG(18:1(9Z)/20:2(11Z,14Z)/0:0); DG(18:1(9Z)/20:3(5Z,8Z,11Z)/0:0); DG(18:1(9Z)/20:3(8Z,11Z,14Z)/0:0); DG(18:1(9Z)/20:4(5Z,8Z,11Z,14Z)/0:0); DG(18:1(9Z)/20:4(8Z,11Z,14Z,17Z)/0:0); DG(18:1(9Z)/20:5(5Z,8Z,11Z,14Z,17Z)/0:0); DG(18:1(9Z)/22:0/0:0); DG(18:1(9Z)/22:1(13Z)/0:0); DG(18:1(9Z)/22:2(13Z,16Z)/0:0); DG(18:1(9Z)/22:4(7Z,10Z,13Z,16Z)/0:0); DG(18:1(9Z)/22:5(4Z,7Z,10Z,13Z,16Z)/0:0); DG(18:1(9Z)/22:5(7Z,10Z,13Z,16Z,19Z)/0:0); DG(18:1(9Z)/22:6(4Z,7Z,10Z,13Z,16Z,19Z)/0:0); DG(18:1(9Z)/24:0/0:0); DG(18:1(9Z)/24:1(15Z)/0:0); DG(18:2(9Z,12Z)/14:0/0:0); DG(18:2(9Z,12Z)/14:1(9Z)/0:0); DG(18:2(9Z,12Z)/15:0/0:0); DG(18:2(9Z,12Z)/16:0/0:0); DG(18:2(9Z,12Z)/16:1(9Z)/0:0); DG(18:2(9Z,12Z)/18:0/0:0); DG(18:2(9Z,12Z)/18:1(11Z)/0:0); DG(18:2(9Z,12Z)/18:1(9Z)/0:0); DG(18:2(9Z,12Z)/18:2(9Z,12Z)/0:0); DG(18:2(9Z,12Z)/18:3(6Z,9Z,12Z)/0:0); DG(18:2(9Z,12Z)/18:3(9Z,12Z,15Z)/0:0); DG(18:2(9Z,12Z)/18:4(6Z,9Z,12Z,15Z)/0:0); DG(18:2(9Z,12Z)/20:0/0:0); DG(18:2(9Z,12Z)/20:1(11Z)/0:0); DG(18:2(9Z,12Z)/20:2(11Z,14Z)/0:0); DG(18:2(9Z,12Z)/20:3(5Z,8Z,11Z)/0:0); DG(18:2(9Z,12Z)/20:3(8Z,11Z,14Z)/0:0); DG(18:2(9Z,12Z)/20:4(5Z,8Z,11Z,14Z)/0:0); DG(18:2(9Z,12Z)/20:4(8Z,11Z,14Z,17Z)/0:0); DG(18:2(9Z,12Z)/20:5(5Z,8Z,11Z,14Z,17Z)/0:0); DG(18:2(9Z,12Z)/22:0/0:0); DG(18:2(9Z,12Z)/22:1(13Z)/0:0); DG(18:2(9Z,12Z)/22:2(13Z,16Z)/0:0); DG(18:2(9Z,12Z)/22:4(7Z,10Z,13Z,16Z)/0:0); DG(18:2(9Z,12Z)/22:5(4Z,7Z,10Z,13Z,16Z)/0:0); DG(18:2(9Z,12Z)/22:5(7Z,10Z,13Z,16Z,19Z)/0:0); DG(18:2(9Z,12Z)/22:6(4Z,7Z,10Z,13Z,16Z,19Z)/0:0); DG(18:2(9Z,12Z)/24:0/0:0); DG(18:2(9Z,12Z)/24:1(15Z)/0:0); DG(18:3(6Z,9Z,12Z)/14:0/0:0); DG(18:3(6Z,9Z,12Z)/14:1(9Z)/0:0); DG(18:3(6Z,9Z,12Z)/15:0/0:0); DG(18:3(6Z,9Z,12Z)/16:0/0:0); DG(18:3(6Z,9Z,12Z)/16:1(9Z)/0:0); DG(18:3(6Z,9Z,12Z)/18:0/0:0); DG(18:3(6Z,9Z,12Z)/18:1(11Z)/0:0); DG(18:3(6Z,9Z,12Z)/18:1(9Z)/0:0); DG(18:3(6Z,9Z,12Z)/18:2(9Z,12Z)/0:0); DG(18:3(6Z,9Z,12Z)/18:3(6Z,9Z,12Z)/0:0); DG(18:3(6Z,9Z,12Z)/18:3(9Z,12Z,15Z)/0:0); DG(18:3(6Z,9Z,12Z)/18:4(6Z,9Z,12Z,15Z)/0:0); DG(18:3(6Z,9Z,12Z)/20:0/0:0); DG(18:3(6Z,9Z,12Z)/20:1(11Z)/0:0); DG(18:3(6Z,9Z,12Z)/20:2(11Z,14Z)/0:0); DG(18:3(6Z,9Z,12Z)/20:3(5Z,8Z,11Z)/0:0); DG(18:3(6Z,9Z,12Z)/20:3(8Z,11Z,14Z)/0:0); DG(18:3(6Z,9Z,12Z)/20:4(5Z,8Z,11Z,14Z)/0:0); DG(18:3(6Z,9Z,12Z)/20:4(8Z,11Z,14Z,17Z)/0:0); DG(18:3(6Z,9Z,12Z)/20:5(5Z,8Z,11Z,14Z,17Z)/0:0); DG(18:3(6Z,9Z,12Z)/22:0/0:0); DG(18:3(6Z,9Z,12Z)/22:1(13Z)/0:0); DG(18:3(6Z,9Z,12Z)/22:2(13Z,16Z)/0:0); DG(18:3(6Z,9Z,12Z)/22:4(7Z,10Z,13Z,16Z)/0:0); DG(18:3(6Z,9Z,12Z)/22:5(4Z,7Z,10Z,13Z,16Z)/0:0); DG(18:3(6Z,9Z,12Z)/22:5(7Z,10Z,13Z,16Z,19Z)/0:0); DG(18:3(6Z,9Z,12Z)/22:6(4Z,7Z,10Z,13Z,16Z,19Z)/0:0); DG(18:3(6Z,9Z,12Z)/24:0/0:0); DG(18:3(6Z,9Z,12Z)/24:1(15Z)/0:0); DG(18:3(9Z,12Z,15Z)/14:0/0:0); DG(18:3(9Z,12Z,15Z)/14:1(9Z)/0:0); DG(18:3(9Z,12Z,15Z)/15:0/0:0); DG(18:3(9Z,12Z,15Z)/16:0/0:0); DG(18:3(9Z,12Z,15Z)/16:1(9Z)/0:0); DG(18:3(9Z,12Z,15Z)/18:0/0:0); DG(18:3(9Z,12Z,15Z)/18:1(11Z)/0:0); DG(18:3(9Z,12Z,15Z)/18:1(9Z)/0:0); DG(18:3(9Z,12Z,15Z)/18:2(9Z,12Z)/0:0); DG(18:3(9Z,12Z,15Z)/18:3(6Z,9Z,12Z)/0:0); DG(18:3(9Z,12Z,15Z)/18:3(9Z,12Z,15Z)/0:0); DG(18:3(9Z,12Z,15Z)/18:4(6Z,9Z,12Z,15Z)/0:0); DG(18:3(9Z,12Z,15Z)/20:0/0:0); DG(18:3(9Z,12Z,15Z)/20:1(11Z)/0:0); DG(18:3(9Z,12Z,15Z)/20:2(11Z,14Z)/0:0); DG(18:3(9Z,12Z,15Z)/20:3(5Z,8Z,11Z)/0:0); DG(18:3(9Z,12Z,15Z)/20:3(8Z,11Z,14Z)/0:0); DG(18:3(9Z,12Z,15Z)/20:4(5Z,8Z,11Z,14Z)/0:0); DG(18:3(9Z,12Z,15Z)/20:4(8Z,11Z,14Z,17Z)/0:0); DG(18:3(9Z,12Z,15Z)/20:5(5Z,8Z,11Z,14Z,17Z)/0:0); DG(18:3(9Z,12Z,15Z)/22:0/0:0); DG(18:3(9Z,12Z,15Z)/22:1(13Z)/0:0); DG(18:3(9Z,12Z,15Z)/22:2(13Z,16Z)/0:0); DG(18:3(9Z,12Z,15Z)/22:4(7Z,10Z,13Z,16Z)/0:0); DG(18:3(9Z,12Z,15Z)/22:5(4Z,7Z,10Z,13Z,16Z)/0:0); DG(18:3(9Z,12Z,15Z)/22:5(7Z,10Z,13Z,16Z,19Z)/0:0); DG(18:3(9Z,12Z,15Z)/22:6(4Z,7Z,10Z,13Z,16Z,19Z)/0:0); DG(18:3(9Z,12Z,15Z)/24:0/0:0); DG(18:3(9Z,12Z,15Z)/24:1(15Z)/0:0); DG(18:4(6Z,9Z,12Z,15Z)/14:0/0:0); DG(18:4(6Z,9Z,12Z,15Z)/14:1(9Z)/0:0); DG(18:4(6Z,9Z,12Z,15Z)/15:0/0:0); DG(18:4(6Z,9Z,12Z,15Z)/16:0/0:0); DG(18:4(6Z,9Z,12Z,15Z)/16:1(9Z)/0:0); DG(18:4(6Z,9Z,12Z,15Z)/18:0/0:0); DG(18:4(6Z,9Z,12Z,15Z)/18:1(11Z)/0:0); DG(18:4(6Z,9Z,12Z,15Z)/18:1(9Z)/0:0); DG(18:4(6Z,9Z,12Z,15Z)/18:2(9Z,12Z)/0:0); DG(18:4(6Z,9Z,12Z,15Z)/18:3(6Z,9Z,12Z)/0:0); DG(18:4(6Z,9Z,12Z,15Z)/18:3(9Z,12Z,15Z)/0:0); DG(18:4(6Z,9Z,12Z,15Z)/18:4(6Z,9Z,12Z,15Z)/0:0); DG(18:4(6Z,9Z,12Z,15Z)/20:0/0:0); DG(18:4(6Z,9Z,12Z,15Z)/20:1(11Z)/0:0); DG(18:4(6Z,9Z,12Z,15Z)/20:2(11Z,14Z)/0:0); DG(18:4(6Z,9Z,12Z,15Z)/20:3(5Z,8Z,11Z)/0:0); DG(18:4(6Z,9Z,12Z,15Z)/20:3(8Z,11Z,14Z)/0:0); DG(18:4(6Z,9Z,12Z,15Z)/20:4(5Z,8Z,11Z,14Z)/0:0); DG(18:4(6Z,9Z,12Z,15Z)/20:4(8Z,11Z,14Z,17Z)/0:0); DG(18:4(6Z,9Z,12Z,15Z)/20:5(5Z,8Z,11Z,14Z,17Z)/0:0); DG(18:4(6Z,9Z,12Z,15Z)/22:0/0:0); DG(18:4(6Z,9Z,12Z,15Z)/22:1(13Z)/0:0); DG(18:4(6Z,9Z,12Z,15Z)/22:2(13Z,16Z)/0:0); DG(18:4(6Z,9Z,12Z,15Z)/22:4(7Z,10Z,13Z,16Z)/0:0); DG(18:4(6Z,9Z,12Z,15Z)/22:5(4Z,7Z,10Z,13Z,16Z)/0:0); DG(18:4(6Z,9Z,12Z,15Z)/22:5(7Z,10Z,13Z,16Z,19Z)/0:0); DG(18:4(6Z,9Z,12Z,15Z)/22:6(4Z,7Z,10Z,13Z,16Z,19Z)/0:0); DG(18:4(6Z,9Z,12Z,15Z)/24:0/0:0); DG(18:4(6Z,9Z,12Z,15Z)/24:1(15Z)/0:0); DG(20:0/14:0/0:0); DG(20:0/14:1(9Z)/0:0); DG(20:0/15:0/0:0); DG(20:0/16:0/0:0); DG(20:0/16:1(9Z)/0:0); DG(20:0/18:0/0:0); DG(20:0/18:1(11Z)/0:0); DG(20:0/18:1(9Z)/0:0); DG(20:0/18:2(9Z,12Z)/0:0); DG(20:0/18:3(6Z,9Z,12Z)/0:0); DG(20:0/18:3(9Z,12Z,15Z)/0:0); DG(20:0/18:4(6Z,9Z,12Z,15Z)/0:0); DG(20:0/20:0/0:0); DG(20:0/20:1(11Z)/0:0); DG(20:0/20:2(11Z,14Z)/0:0); DG(20:0/20:3(5Z,8Z,11Z)/0:0); DG(20:0/20:3(8Z,11Z,14Z)/0:0); DG(20:0/20:4(5Z,8Z,11Z,14Z)/0:0); DG(20:0/20:4(8Z,11Z,14Z,17Z)/0:0); DG(20:0/20:5(5Z,8Z,11Z,14Z,17Z)/0:0); DG(20:0/22:0/0:0); DG(20:0/22:1(13Z)/0:0); DG(20:0/22:2(13Z,16Z)/0:0); DG(20:0/22:4(7Z,10Z,13Z,16Z)/0:0); DG(20:0/22:5(4Z,7Z,10Z,13Z,16Z)/0:0); DG(20:0/22:5(7Z,10Z,13Z,16Z,19Z)/0:0); DG(20:0/22:6(4Z,7Z,10Z,13Z,16Z,19Z)/0:0); DG(20:0/24:0/0:0); DG(20:0/24:1(15Z)/0:0); DG(20:1(11Z)/14:0/0:0); DG(20:1(11Z)/14:1(9Z)/0:0); DG(20:1(11Z)/15:0/0:0); DG(20:1(11Z)/16:0/0:0); DG(20:1(11Z)/16:1(9Z)/0:0); DG(20:1(11Z)/18:0/0:0); DG(20:1(11Z)/18:1(11Z)/0:0); DG(20:1(11Z)/18:1(9Z)/0:0); DG(20:1(11Z)/18:2(9Z,12Z)/0:0); DG(20:1(11Z)/18:3(6Z,9Z,12Z)/0:0); DG(20:1(11Z)/18:3(9Z,12Z,15Z)/0:0); DG(20:1(11Z)/18:4(6Z,9Z,12Z,15Z)/0:0); DG(20:1(11Z)/20:0/0:0); DG(20:1(11Z)/20:1(11Z)/0:0); DG(20:1(11Z)/20:2(11Z,14Z)/0:0); DG(20:1(11Z)/20:3(5Z,8Z,11Z)/0:0); DG(20:1(11Z)/20:3(8Z,11Z,14Z)/0:0); DG(20:1(11Z)/20:4(5Z,8Z,11Z,14Z)/0:0); DG(20:1(11Z)/20:4(8Z,11Z,14Z,17Z)/0:0); DG(20:1(11Z)/20:5(5Z,8Z,11Z,14Z,17Z)/0:0); DG(20:1(11Z)/22:0/0:0); DG(20:1(11Z)/22:1(13Z)/0:0); DG(20:1(11Z)/22:2(13Z,16Z)/0:0); DG(20:1(11Z)/22:4(7Z,10Z,13Z,16Z)/0:0); DG(20:1(11Z)/22:5(4Z,7Z,10Z,13Z,16Z)/0:0); DG(20:1(11Z)/22:5(7Z,10Z,13Z,16Z,19Z)/0:0); DG(20:1(11Z)/22:6(4Z,7Z,10Z,13Z,16Z,19Z)/0:0); DG(20:1(11Z)/24:0/0:0); DG(20:1(11Z)/24:1(15Z)/0:0); DG(20:2(11Z,14Z)/14:0/0:0); DG(20:2(11Z,14Z)/14:1(9Z)/0:0); DG(20:2(11Z,14Z)/15:0/0:0); DG(20:2(11Z,14Z)/16:0/0:0); DG(20:2(11Z,14Z)/16:1(9Z)/0:0); DG(20:2(11Z,14Z)/18:0/0:0); DG(20:2(11Z,14Z)/18:1(11Z)/0:0); DG(20:2(11Z,14Z)/18:1(9Z)/0:0); DG(20:2(11Z,14Z)/18:2(9Z,12Z)/0:0); DG(20:2(11Z,14Z)/18:3(6Z,9Z,12Z)/0:0); DG(20:2(11Z,14Z)/18:3(9Z,12Z,15Z)/0:0); DG(20:2(11Z,14Z)/18:4(6Z,9Z,12Z,15Z)/0:0); DG(20:2(11Z,14Z)/20:0/0:0); DG(20:2(11Z,14Z)/20:1(11Z)/0:0); DG(20:2(11Z,14Z)/20:2(11Z,14Z)/0:0); DG(20:2(11Z,14Z)/20:3(5Z,8Z,11Z)/0:0); DG(20:2(11Z,14Z)/20:3(8Z,11Z,14Z)/0:0); DG(20:2(11Z,14Z)/20:4(5Z,8Z,11Z,14Z)/0:0); DG(20:2(11Z,14Z)/20:4(8Z,11Z,14Z,17Z)/0:0); DG(20:2(11Z,14Z)/20:5(5Z,8Z,11Z,14Z,17Z)/0:0); DG(20:2(11Z,14Z)/22:0/0:0); DG(20:2(11Z,14Z)/22:1(13Z)/0:0); DG(20:2(11Z,14Z)/22:2(13Z,16Z)/0:0); DG(20:2(11Z,14Z)/22:4(7Z,10Z,13Z,16Z)/0:0); DG(20:2(11Z,14Z)/22:5(4Z,7Z,10Z,13Z,16Z)/0:0); DG(20:2(11Z,14Z)/22:5(7Z,10Z,13Z,16Z,19Z)/0:0); DG(20:2(11Z,14Z)/22:6(4Z,7Z,10Z,13Z,16Z,19Z)/0:0); DG(20:2(11Z,14Z)/24:0/0:0); DG(20:2(11Z,14Z)/24:1(15Z)/0:0); DG(20:3(5Z,8Z,11Z)/14:0/0:0); DG(20:3(5Z,8Z,11Z)/14:1(9Z)/0:0); DG(20:3(5Z,8Z,11Z)/15:0/0:0); DG(20:3(5Z,8Z,11Z)/16:0/0:0); DG(20:3(5Z,8Z,11Z)/16:1(9Z)/0:0); DG(20:3(5Z,8Z,11Z)/18:0/0:0); DG(20:3(5Z,8Z,11Z)/18:1(11Z)/0:0); DG(20:3(5Z,8Z,11Z)/18:1(9Z)/0:0); DG(20:3(5Z,8Z,11Z)/18:2(9Z,12Z)/0:0); DG(20:3(5Z,8Z,11Z)/18:3(6Z,9Z,12Z)/0:0); DG(20:3(5Z,8Z,11Z)/18:3(9Z,12Z,15Z)/0:0); DG(20:3(5Z,8Z,11Z)/18:4(6Z,9Z,12Z,15Z)/0:0); DG(20:3(5Z,8Z,11Z)/20:0/0:0); DG(20:3(5Z,8Z,11Z)/20:1(11Z)/0:0); DG(20:3(5Z,8Z,11Z)/20:2(11Z,14Z)/0:0); DG(20:3(5Z,8Z,11Z)/20:3(5Z,8Z,11Z)/0:0); DG(20:3(5Z,8Z,11Z)/20:3(8Z,11Z,14Z)/0:0); DG(20:3(5Z,8Z,11Z)/20:4(5Z,8Z,11Z,14Z)/0:0); DG(20:3(5Z,8Z,11Z)/20:4(8Z,11Z,14Z,17Z)/0:0); DG(20:3(5Z,8Z,11Z)/20:5(5Z,8Z,11Z,14Z,17Z)/0:0); DG(20:3(5Z,8Z,11Z)/22:0/0:0); DG(20:3(5Z,8Z,11Z)/22:1(13Z)/0:0); DG(20:3(5Z,8Z,11Z)/22:2(13Z,16Z)/0:0); DG(20:3(5Z,8Z,11Z)/22:4(7Z,10Z,13Z,16Z)/0:0); DG(20:3(5Z,8Z,11Z)/22:5(4Z,7Z,10Z,13Z,16Z)/0:0); DG(20:3(5Z,8Z,11Z)/22:5(7Z,10Z,13Z,16Z,19Z)/0:0); DG(20:3(5Z,8Z,11Z)/22:6(4Z,7Z,10Z,13Z,16Z,19Z)/0:0); DG(20:3(5Z,8Z,11Z)/24:0/0:0); DG(20:3(5Z,8Z,11Z)/24:1(15Z)/0:0); DG(20:3(8Z,11Z,14Z)/14:0/0:0); DG(20:3(8Z,11Z,14Z)/14:1(9Z)/0:0); DG(20:3(8Z,11Z,14Z)/15:0/0:0); DG(20:3(8Z,11Z,14Z)/16:0/0:0); DG(20:3(8Z,11Z,14Z)/16:1(9Z)/0:0); DG(20:3(8Z,11Z,14Z)/18:0/0:0); DG(20:3(8Z,11Z,14Z)/18:1(11Z)/0:0); DG(20:3(8Z,11Z,14Z)/18:1(9Z)/0:0); DG(20:3(8Z,11Z,14Z)/18:2(9Z,12Z)/0:0); DG(20:3(8Z,11Z,14Z)/18:3(6Z,9Z,12Z)/0:0); DG(20:3(8Z,11Z,14Z)/18:3(9Z,12Z,15Z)/0:0); DG(20:3(8Z,11Z,14Z)/18:4(6Z,9Z,12Z,15Z)/0:0); DG(20:3(8Z,11Z,14Z)/20:0/0:0); DG(20:3(8Z,11Z,14Z)/20:1(11Z)/0:0); DG(20:3(8Z,11Z,14Z)/20:2(11Z,14Z)/0:0); DG(20:3(8Z,11Z,14Z)/20:3(5Z,8Z,11Z)/0:0); DG(20:3(8Z,11Z,14Z)/20:3(8Z,11Z,14Z)/0:0); DG(20:3(8Z,11Z,14Z)/20:4(5Z,8Z,11Z,14Z)/0:0); DG(20:3(8Z,11Z,14Z)/20:4(8Z,11Z,14Z,17Z)/0:0); DG(20:3(8Z,11Z,14Z)/20:5(5Z,8Z,11Z,14Z,17Z)/0:0); DG(20:3(8Z,11Z,14Z)/22:0/0:0); DG(20:3(8Z,11Z,14Z)/22:1(13Z)/0:0); DG(20:3(8Z,11Z,14Z)/22:2(13Z,16Z)/0:0); DG(20:3(8Z,11Z,14Z)/22:4(7Z,10Z,13Z,16Z)/0:0); DG(20:3(8Z,11Z,14Z)/22:5(4Z,7Z,10Z,13Z,16Z)/0:0); DG(20:3(8Z,11Z,14Z)/22:5(7Z,10Z,13Z,16Z,19Z)/0:0); DG(20:3(8Z,11Z,14Z)/22:6(4Z,7Z,10Z,13Z,16Z,19Z)/0:0); DG(20:3(8Z,11Z,14Z)/24:0/0:0); DG(20:3(8Z,11Z,14Z)/24:1(15Z)/0:0); DG(20:4(5Z,8Z,11Z,14Z)/14:0/0:0); DG(20:4(5Z,8Z,11Z,14Z)/14:1(9Z)/0:0); DG(20:4(5Z,8Z,11Z,14Z)/15:0/0:0); DG(20:4(5Z,8Z,11Z,14Z)/16:0/0:0); DG(20:4(5Z,8Z,11Z,14Z)/16:1(9Z)/0:0); DG(20:4(5Z,8Z,11Z,14Z)/18:0/0:0); DG(20:4(5Z,8Z,11Z,14Z)/18:1(11Z)/0:0); DG(20:4(5Z,8Z,11Z,14Z)/18:1(9Z)/0:0); DG(20:4(5Z,8Z,11Z,14Z)/18:2(9Z,12Z)/0:0); DG(20:4(5Z,8Z,11Z,14Z)/18:3(6Z,9Z,12Z)/0:0); DG(20:4(5Z,8Z,11Z,14Z)/18:3(9Z,12Z,15Z)/0:0); DG(20:4(5Z,8Z,11Z,14Z)/18:4(6Z,9Z,12Z,15Z)/0:0); DG(20:4(5Z,8Z,11Z,14Z)/20:0/0:0); DG(20:4(5Z,8Z,11Z,14Z)/20:1(11Z)/0:0); DG(20:4(5Z,8Z,11Z,14Z)/20:2(11Z,14Z)/0:0); DG(20:4(5Z,8Z,11Z,14Z)/20:3(5Z,8Z,11Z)/0:0); DG(20:4(5Z,8Z,11Z,14Z)/20:3(8Z,11Z,14Z)/0:0); DG(20:4(5Z,8Z,11Z,14Z)/20:4(5Z,8Z,11Z,14Z)/0:0); DG(20:4(5Z,8Z,11Z,14Z)/20:4(8Z,11Z,14Z,17Z)/0:0); DG(20:4(5Z,8Z,11Z,14Z)/20:5(5Z,8Z,11Z,14Z,17Z)/0:0); DG(20:4(5Z,8Z,11Z,14Z)/22:0/0:0); DG(20:4(5Z,8Z,11Z,14Z)/22:1(13Z)/0:0); DG(20:4(5Z,8Z,11Z,14Z)/22:2(13Z,16Z)/0:0); DG(20:4(5Z,8Z,11Z,14Z)/22:4(7Z,10Z,13Z,16Z)/0:0); DG(20:4(5Z,8Z,11Z,14Z)/22:5(4Z,7Z,10Z,13Z,16Z)/0:0); DG(20:4(5Z,8Z,11Z,14Z)/22:5(7Z,10Z,13Z,16Z,19Z)/0:0); DG(20:4(5Z,8Z,11Z,14Z)/22:6(4Z,7Z,10Z,13Z,16Z,19Z)/0:0); DG(20:4(5Z,8Z,11Z,14Z)/24:0/0:0); DG(20:4(5Z,8Z,11Z,14Z)/24:1(15Z)/0:0); DG(20:4(8Z,11Z,14Z,17Z)/14:0/0:0); DG(20:4(8Z,11Z,14Z,17Z)/14:1(9Z)/0:0); DG(20:4(8Z,11Z,14Z,17Z)/15:0/0:0); DG(20:4(8Z,11Z,14Z,17Z)/16:0/0:0); DG(20:4(8Z,11Z,14Z,17Z)/16:1(9Z)/0:0); DG(20:4(8Z,11Z,14Z,17Z)/18:0/0:0); DG(20:4(8Z,11Z,14Z,17Z)/18:1(11Z)/0:0); DG(20:4(8Z,11Z,14Z,17Z)/18:1(9Z)/0:0); DG(20:4(8Z,11Z,14Z,17Z)/18:2(9Z,12Z)/0:0); DG(20:4(8Z,11Z,14Z,17Z)/18:3(6Z,9Z,12Z)/0:0); DG(20:4(8Z,11Z,14Z,17Z)/18:3(9Z,12Z,15Z)/0:0); DG(20:4(8Z,11Z,14Z,17Z)/18:4(6Z,9Z,12Z,15Z)/0:0); DG(20:4(8Z,11Z,14Z,17Z)/20:0/0:0); DG(20:4(8Z,11Z,14Z,17Z)/20:1(11Z)/0:0); DG(20:4(8Z,11Z,14Z,17Z)/20:2(11Z,14Z)/0:0); DG(20:4(8Z,11Z,14Z,17Z)/20:3(5Z,8Z,11Z)/0:0); DG(20:4(8Z,11Z,14Z,17Z)/20:3(8Z,11Z,14Z)/0:0); DG(20:4(8Z,11Z,14Z,17Z)/20:4(5Z,8Z,11Z,14Z)/0:0); DG(20:4(8Z,11Z,14Z,17Z)/20:4(8Z,11Z,14Z,17Z)/0:0); DG(20:4(8Z,11Z,14Z,17Z)/20:5(5Z,8Z,11Z,14Z,17Z)/0:0); DG(20:4(8Z,11Z,14Z,17Z)/22:0/0:0); DG(20:4(8Z,11Z,14Z,17Z)/22:1(13Z)/0:0); DG(20:4(8Z,11Z,14Z,17Z)/22:2(13Z,16Z)/0:0); DG(20:4(8Z,11Z,14Z,17Z)/22:4(7Z,10Z,13Z,16Z)/0:0); DG(20:4(8Z,11Z,14Z,17Z)/22:5(4Z,7Z,10Z,13Z,16Z)/0:0); DG(20:4(8Z,11Z,14Z,17Z)/22:5(7Z,10Z,13Z,16Z,19Z)/0:0); DG(20:4(8Z,11Z,14Z,17Z)/22:6(4Z,7Z,10Z,13Z,16Z,19Z)/0:0); DG(20:4(8Z,11Z,14Z,17Z)/24:0/0:0); DG(20:4(8Z,11Z,14Z,17Z)/24:1(15Z)/0:0); DG(20:5(5Z,8Z,11Z,14Z,17Z)/14:0/0:0); DG(20:5(5Z,8Z,11Z,14Z,17Z)/14:1(9Z)/0:0); DG(20:5(5Z,8Z,11Z,14Z,17Z)/15:0/0:0); DG(20:5(5Z,8Z,11Z,14Z,17Z)/16:0/0:0); DG(20:5(5Z,8Z,11Z,14Z,17Z)/16:1(9Z)/0:0); DG(20:5(5Z,8Z,11Z,14Z,17Z)/18:0/0:0); DG(20:5(5Z,8Z,11Z,14Z,17Z)/18:1(11Z)/0:0); DG(20:5(5Z,8Z,11Z,14Z,17Z)/18:1(9Z)/0:0); DG(20:5(5Z,8Z,11Z,14Z,17Z)/18:2(9Z,12Z)/0:0); DG(20:5(5Z,8Z,11Z,14Z,17Z)/18:3(6Z,9Z,12Z)/0:0); DG(20:5(5Z,8Z,11Z,14Z,17Z)/18:3(9Z,12Z,15Z)/0:0); DG(20:5(5Z,8Z,11Z,14Z,17Z)/18:4(6Z,9Z,12Z,15Z)/0:0); DG(20:5(5Z,8Z,11Z,14Z,17Z)/20:0/0:0); DG(20:5(5Z,8Z,11Z,14Z,17Z)/20:1(11Z)/0:0); DG(20:5(5Z,8Z,11Z,14Z,17Z)/20:2(11Z,14Z)/0:0); DG(20:5(5Z,8Z,11Z,14Z,17Z)/20:3(5Z,8Z,11Z)/0:0); DG(20:5(5Z,8Z,11Z,14Z,17Z)/20:3(8Z,11Z,14Z)/0:0); DG(20:5(5Z,8Z,11Z,14Z,17Z)/20:4(5Z,8Z,11Z,14Z)/0:0); DG(20:5(5Z,8Z,11Z,14Z,17Z)/20:4(8Z,11Z,14Z,17Z)/0:0); DG(20:5(5Z,8Z,11Z,14Z,17Z)/20:5(5Z,8Z,11Z,14Z,17Z)/0:0); DG(20:5(5Z,8Z,11Z,14Z,17Z)/22:0/0:0); DG(20:5(5Z,8Z,11Z,14Z,17Z)/22:1(13Z)/0:0); DG(20:5(5Z,8Z,11Z,14Z,17Z)/22:2(13Z,16Z)/0:0); DG(20:5(5Z,8Z,11Z,14Z,17Z)/22:4(7Z,10Z,13Z,16Z)/0:0); DG(20:5(5Z,8Z,11Z,14Z,17Z)/22:5(4Z,7Z,10Z,13Z,16Z)/0:0); DG(20:5(5Z,8Z,11Z,14Z,17Z)/22:5(7Z,10Z,13Z,16Z,19Z)/0:0); DG(20:5(5Z,8Z,11Z,14Z,17Z)/22:6(4Z,7Z,10Z,13Z,16Z,19Z)/0:0); DG(20:5(5Z,8Z,11Z,14Z,17Z)/24:0/0:0); DG(20:5(5Z,8Z,11Z,14Z,17Z)/24:1(15Z)/0:0); DG(22:0/14:0/0:0); DG(22:0/14:1(9Z)/0:0); DG(22:0/15:0/0:0); DG(22:0/16:0/0:0); DG(22:0/16:1(9Z)/0:0); DG(22:0/18:0/0:0); DG(22:0/18:1(11Z)/0:0); DG(22:0/18:1(9Z)/0:0); DG(22:0/18:2(9Z,12Z)/0:0); DG(22:0/18:3(6Z,9Z,12Z)/0:0); DG(22:0/18:3(9Z,12Z,15Z)/0:0); DG(22:0/18:4(6Z,9Z,12Z,15Z)/0:0); DG(22:0/20:0/0:0); DG(22:0/20:1(11Z)/0:0); DG(22:0/20:2(11Z,14Z)/0:0); DG(22:0/20:3(5Z,8Z,11Z)/0:0); DG(22:0/20:3(8Z,11Z,14Z)/0:0); DG(22:0/20:4(5Z,8Z,11Z,14Z)/0:0); DG(22:0/20:4(8Z,11Z,14Z,17Z)/0:0)